One subsystem of 2702.176 (emmamglass/bacterialvaginosis_interactions), a genome-scale metabolic model of Gardnerella vaginalis: 4 reactions and 8 genes.
The model file names no subsystems; reactions are grouped by the subsystem or pathway that their identifiers have in BiGG, VMH, KEGG or MetaCyc, so a group may be only a fragment of its pathway.
Identifiers like alus:STSP2_02529 are KEGG genes, often of other species, which seem to stand in for this genome's matching genes.

- LacCer + H2O <-> alpha-D-Galactose + Glucocerebroside in the cytosol. R06099 (EC 3.2.1.23), encoded by alus:STSP2_02529 or gvh:HMPREF9231_1385 or lrs:PX52LOC_03356 or tit:Thit_0052.
- Sulfatide + H2O <-> Sulfate + H+ + Cerebroside in the cytosol. Sulfatide sulfohydrolase (EC 3.1.6.1, 3.1.6.8), encoded by vir:X953_15095.
- Cerebroside + 5-acetamido-3,5-dideoxy-D-glycero-beta-D-galacto-non-2-ulopyranosonate <-> GM4 + H2O in the cytosol. Acylneuraminyl hydrolase (EC 3.2.1.18), encoded by erm:EYR00_12930 or gvh:HMPREF9231_0063 or bbi:BBIF_1734.
- L-Serine + H+ + Palmitoyl-CoA <-> 3-Dehydrosphinganine + CoA + CO2 in the cytosol. Palmitoyl-CoA:L-serine C-palmitoyltransferase (decarboxylating) (EC 2.3.1.50), no gene assigned.

Genes: alus:STSP2_02529, gvh:HMPREF9231_1385, lrs:PX52LOC_03356, tit:Thit_0052, erm:EYR00_12930, gvh:HMPREF9231_0063, bbi:BBIF_1734, vir:X953_15095

Subsystem: Sphingolipid metabolism